Transport, Nuclear in an organism or community that the file does not name
Subsystem of bin45.mdl (vicru93/Community-scale-metabolic-modelling-in-AD), a genome-scale metabolic model of an organism or community that the file does not name. It holds 3 reactions and 2 genes.
The model file names no subsystems; reactions are grouped by the subsystem or pathway that their identifiers have in BiGG, VMH, KEGG or MetaCyc, so a group may be only a fragment of its pathway.

1. Inorganic phosphate transporter (rxn05312_c0), EC 2.A.20.-.-
   Phosphate [cytosol] + H+ [cytosol] -> Phosphate [extracellular space] + H+ [extracellular space]
   Genes: bin45_IDBA_re-assembly_contigs.fa_assembly.RAST.CDS.518_mRNA and bin45_IDBA_re-assembly_contigs.fa_assembly.RAST.CDS.518

2. CO2 transporter via diffusion (rxn05467_c0)
   CO2 [extracellular space] <-> CO2 [cytosol]

3. CoA transporter (rxn10832_c0)
   CoA [extracellular space] -> CoA [cytosol]

Genes: bin45_IDBA_re-assembly_contigs.fa_assembly.RAST.CDS.518_mRNA, bin45_IDBA_re-assembly_contigs.fa_assembly.RAST.CDS.518